Cardiolipin Biosynthesis CL(13:0/i-14:0/21:0/i-24:0) (SMP0197520)

Organism: Homo sapiens
Category: Metabolite Pathway / Metabolic

Description:
Cardiolipin (CL) is an important component of the inner mitochondrial membrane where it constitutes about 20% of the total lipid composition. It is essential for the optimal function of numerous enzymes that are involved in mitochondrial energy metabolism (Wikipedia). Cardiolipin biosynthesis occurs mainly in the mitochondria, but there also exists an alternative synthesis route for CDP-diacylglycerol that takes place in the endoplasmic reticulum. This second route may supplement this pathway. All membrane-localized enzymes are coloured dark green in the image. First, dihydroxyacetone phosphate (or glycerone phosphate) from glycolysis is used by the cytosolic enzyme glycerol-3-phosphate dehydrogenase [NAD(+)] to synthesize sn-glycerol 3-phosphate. Second, the mitochondrial outer membrane enzyme glycerol-3-phosphate acyltransferase esterifies an acyl-group to the sn-1 position of sn-glycerol 3-phosphate to form 1-acyl-sn-glycerol 3-phosphate (lysophosphatidic acid or LPA). Third, the enzyme 1-acyl-sn-glycerol-3-phosphate acyltransferase converts LPA into phosphatidic acid (PA or 1,2-diacyl-sn-glycerol 3-phosphate) by esterifying an acyl-group to the sn-2 position of the glycerol backbone. PA is then transferred to the inner mitochondrial membrane to continue cardiolipin synthesis. Fourth, magnesium-dependent phosphatidate cytidylyltransferase catalyzes the conversion of PA into CDP-diacylglycerol. Fifth, CDP-diacylglycerol--glycerol-3-phosphate 3-phosphatidyltransferase synthesizes phosphatidylglycerophosphate (PGP). Sixth, phosphatidylglycerophosphatase and protein-tyrosine phosphatase dephosphorylates PGP to form phosphatidylglycerol (PG). Last, cardiolipin synthase catalyzes the synthesis of cardiolipin by transferring a phosphatidyl group from a second CDP-diacylglycerol to PG. It requires a divalent metal cation cofactor.

References:
PMID 16678169, PMID 21173190, PMID 22409430, PMID 18238778, PMID 24549054, PMID 7772607, PMID 14702039, PMID 17974005